# De Novo Triacylglycerol Biosynthesis TG(i-21:0/i-19:0/a-21:0) (SMP0041449, PW042353)

Organism: Homo sapiens
Category: Metabolite Pathway / Metabolic

## Reactions and transport
1. NADH + Dihydroxyacetone phosphate + Hydrogen Ion => NAD + Glycerol 3-phosphate; catalysed by Glycerol-3-phosphate dehydrogenase [NAD(+)], cytoplasmic (GPD1)
2. Isoheneicosanoyl-CoA + Glycerol 3-phosphate => Coenzyme A + LPA(i-21:0/0:0); catalysed by Glycerol-3-phosphate acyltransferase 1, mitochondrial (GPAM)
3. LPA(i-21:0/0:0) + Isononadecanoyl-CoA => Coenzyme A + PA(i-21:0/i-19:0); catalysed by 1-acyl-sn-glycerol-3-phosphate acyltransferase alpha (AGPAT1)
4. Water + PA(i-21:0/i-19:0) => DG(i-21:0/i-19:0/0:0) + Phosphate; catalysed by Phosphatidate phosphatase LPIN1 (LPIN1)
5. DG(i-21:0/i-19:0/0:0) + Anteisoheneicosanoyl-CoA => Coenzyme A + TG(i-21:0/i-19:0/a-21:0); catalysed by Diacylglycerol O-acyltransferase 1 (DGAT1)

## Linked pathways
Glycolysis via Dihydroxyacetone phosphate

## Proteins
Glycerol-3-phosphate acyltransferase 1, mitochondrial (GPAM, Q9HCL2); Glycerol-3-phosphate dehydrogenase [NAD(+)], cytoplasmic (GPD1, P21695); 1-acyl-sn-glycerol-3-phosphate acyltransferase alpha (AGPAT1, Q99943); Diacylglycerol O-acyltransferase 1 (DGAT1, O75907); Phosphatidate phosphatase LPIN1 (LPIN1, Q14693)

## Metabolites
Anteisoheneicosanoyl-CoA; Coenzyme A; DG(i-21:0/i-19:0/0:0); Dihydroxyacetone phosphate; Glycerol 3-phosphate; Hydrogen Ion; Isoheneicosanoyl-CoA; Isononadecanoyl-CoA; LPA(i-21:0/0:0); NAD; NADH; PA(i-21:0/i-19:0); Phosphate; TG(i-21:0/i-19:0/a-21:0); Water

## Summary
A triglyceride (TG, triacylglycerol, TAG, or triacylglyceride) is an ester derived from glycerol and three fatty acids. Triglycerides are the main constituents of body fat in humans and other animals, as well as vegetable fat. They are also present in the blood to enable the bidirectional transference of adipose fat and blood glucose from the liver, and are a major component of human skin oils. (Wikipedia) De novo biosynthesis of triglycerides is also known as the phosphatidic acid pathway, and it is mainly associated with the liver and adipose tissue. All membrane-localized enzymes are coloured dark green in the image. First, dihydroxyacetone phosphate (or glycerone phosphate) from glycolysis is used by the cytosolic enzyme glycerol-3-phosphate dehydrogenase [NAD(+)] to synthesize sn-glycerol 3-phosphate. Second, the mitochondrial outer membrane enzyme glycerol-3-phosphate acyltransferase esterifies an acyl-group to the sn-1 position of sn-glycerol 3-phosphate to form 1-acyl-sn-glycerol 3-phosphate (lysophosphatidic acid or LPA). The next three steps are localized to the endoplasmic reticulum membrane. The enzyme 1-acyl-sn-glycerol-3-phosphate acyltransferase converts LPA into phosphatidic acid (1,2-diacyl-sn-glycerol 3-phosphate) by esterifying an acyl-group to the sn-2 position of the glycerol backbone. Next, magnesium-dependent phosphatidate phosphatase catalyzes the conversion of phosphatidic acid into diacylglycerol. Last, the enzyme diacylglycerol O-acyltransferase synthesizes triacylglycerol from diacylglycerol and a fatty acyl-CoA.

## References
PMID 18238778, PMID 21873652, PMID 16214399, PMID 8944226, PMID 24549054, PMID 7772607, PMID 14702039, PMID 17974005